Nucleotide metabolism - Hymenobacter yonginensis
KEGG pathway hyk01232
Organism: Hymenobacter yonginensis (Prokaryotes > Bacteria > Bacteroidota > Hymenobacter)
Genes are placed on KEGG's reference pathway by orthology. The organism may not use every step.
Class: Pathway map

Deoxyribonucleotide biosynthesis, ADP/GDP/CDP/UDP => dATP/dGTP/dCTP/dUTP (module M00053, complete in this genome)
Step 1: ADP => dADP. dADP + Thioredoxin disulfide + H2O <=> Thioredoxin + ADP (R02017, EC 1.17.4.1). Catalysed by ribonucleoside-diphosphate reductase alpha chain: O9Z63_16525; ribonucleoside-diphosphate reductase beta chain: O9Z63_16510.
Step 2: dADP <=> dATP. ATP + dADP <=> ADP + dATP (R01137, EC 2.7.4.6). Catalysed by nucleoside-diphosphate kinase: O9Z63_00230.
Step 3: New starting compound: GDP => dGDP. dGDP + Thioredoxin disulfide + H2O <=> GDP + Thioredoxin (R02019, EC 1.17.4.1). Catalysed by ribonucleoside-diphosphate reductase alpha chain: O9Z63_16525; ribonucleoside-diphosphate reductase beta chain: O9Z63_16510.
Step 4: dGDP <=> dGTP. ATP + dGDP <=> ADP + dGTP (R01857, EC 2.7.4.6). Catalysed by nucleoside-diphosphate kinase: O9Z63_00230.
Step 5: New starting compound: CDP => dCDP. dCDP + Thioredoxin disulfide + H2O <=> Thioredoxin + CDP (R02024, EC 1.17.4.1). Catalysed by ribonucleoside-diphosphate reductase alpha chain: O9Z63_16525; ribonucleoside-diphosphate reductase beta chain: O9Z63_16510.
Step 6: dCDP <=> dCTP. ATP + dCDP <=> ADP + dCTP (R02326, EC 2.7.4.6). Catalysed by nucleoside-diphosphate kinase: O9Z63_00230.
Step 7: New starting compound: UDP <=> dUDP. dUDP + Thioredoxin disulfide + H2O <=> Thioredoxin + UDP (R02018, EC 1.17.4.1). Catalysed by ribonucleoside-diphosphate reductase alpha chain: O9Z63_16525; ribonucleoside-diphosphate reductase beta chain: O9Z63_16510.
Step 8: dUDP <=> dUTP. ATP + dUDP <=> ADP + dUTP (R02331, EC 2.7.4.6). Catalysed by nucleoside-diphosphate kinase: O9Z63_00230.

Guanine ribonucleotide biosynthesis, IMP => GDP,GTP (module M00050, complete in this genome)
Step 1: IMP => Xanthosine 5'-phosphate. IMP + NAD+ + H2O <=> Xanthosine 5'-phosphate + NADH + H+ (R01130, EC 1.1.1.205). Catalysed by IMP dehydrogenase: guaB (O9Z63_13570).
Step 2: Xanthosine 5'-phosphate => GMP. ATP + Xanthosine 5'-phosphate + Ammonia <=> AMP + Diphosphate + GMP (R01230, EC 6.3.5.2). Catalysed by GMP synthase (glutamine-hydrolysing): guaA (O9Z63_05210). Alternatively: ATP + Xanthosine 5'-phosphate + L-Glutamine + H2O <=> AMP + Diphosphate + GMP + L-Glutamate (R01231, EC 6.3.5.2). Catalysed by GMP synthase (glutamine-hydrolysing): guaA.
Step 3: GMP <=> GDP. ATP + GMP <=> ADP + GDP (R00332, EC 2.7.4.8). Catalysed by guanylate kinase: gmk (O9Z63_14240).
Step 4: GDP <=> GTP. ATP + GDP <=> ADP + GTP (R00330, EC 2.7.4.6). Catalysed by nucleoside-diphosphate kinase: O9Z63_00230.

Pyrimidine ribonucleotide biosynthesis, UMP => UDP/UTP,CDP/CTP (module M00052, complete in this genome)
Step 1: UMP <=> UDP. ATP + UMP <=> ADP + UDP (R00158, EC 2.7.4.22). Catalysed by uridylate kinase: pyrH (O9Z63_14225).
Step 2: UDP <=> UTP. ATP + UDP <=> ADP + UTP (R00156, EC 2.7.4.6). Catalysed by nucleoside-diphosphate kinase: O9Z63_00230.
Step 3: UTP => CTP. ATP + UTP + Ammonia <=> ADP + Orthophosphate + CTP (R00571, EC 6.3.4.2). Catalysed by CTP synthase: O9Z63_11650. Alternatively: ATP + UTP + L-Glutamine + H2O <=> ADP + Orthophosphate + CTP + L-Glutamate (R00573, EC 6.3.4.2). Catalysed by CTP synthase: O9Z63_11650.
Step 4: CTP <=> CDP. ATP + CDP <=> ADP + CTP (R00570, EC 2.7.4.6). Catalysed by nucleoside-diphosphate kinase: O9Z63_00230.

Adenine ribonucleotide biosynthesis, IMP => ADP,ATP (module M00049, complete in this genome)
Step 1: IMP => N6-(1,2-Dicarboxyethyl)-AMP. GTP + IMP + L-Aspartate <=> GDP + Orthophosphate + N6-(1,2-Dicarboxyethyl)-AMP (R01135, EC 6.3.4.4). Catalysed by adenylosuccinate synthase: O9Z63_11205.
Step 2: N6-(1,2-Dicarboxyethyl)-AMP => AMP. N6-(1,2-Dicarboxyethyl)-AMP <=> Fumarate + AMP (R01083, EC 4.3.2.2). Catalysed by adenylosuccinate lyase: purB (O9Z63_11145).
Step 3: AMP <=> ADP. ATP + AMP <=> 2 ADP (R00127, EC 2.7.4.3). Catalysed by adenylate kinase: O9Z63_01780.
Step 4: ADP <=> ATP. ATP + NDP <=> ADP + Nucleoside triphosphate (R00331, EC 2.7.4.6). Catalysed by nucleoside-diphosphate kinase: O9Z63_00230.

Guanine ribonucleotide degradation, GMP => Urate (module M00959, complete in this genome)
Step 1: GMP => Guanosine. GMP + H2O <=> Guanosine + Orthophosphate (R01227, EC 3.1.3.5). Catalysed by 5'-nucleotidase: O9Z63_12360; 5'/3'-nucleotidase: surE (O9Z63_06345).
Step 2: Guanosine <=> Guanine. Guanosine + Orthophosphate <=> Guanine + alpha-D-Ribose 1-phosphate (R02147, EC 2.4.2.1). Catalysed by purine-nucleoside phosphorylase: O9Z63_02860.
Step 3: Guanine => Xanthine. Guanine + H2O <=> Xanthine + Ammonia (R01676, EC 3.5.4.3). Catalysed by guanine deaminase: O9Z63_05380.
Step 4: Xanthine => Urate. Xanthine + NAD+ + H2O <=> Urate + NADH + H+ (R02103, EC 1.17.1.4). Catalysed by xanthine dehydrogenase YagR molybdenum-binding subunit: O9Z63_04540, O9Z63_07560, O9Z63_09540, O9Z63_20510; xanthine dehydrogenase YagS FAD-binding subunit: O9Z63_04535, O9Z63_07555, O9Z63_09545, O9Z63_20505; xanthine dehydrogenase small subunit: O9Z63_01530; xanthine dehydrogenase large subunit: O9Z63_01525; xanthine dehydrogenase YagT iron-sulfur-binding subunit: O9Z63_04530, O9Z63_07550, O9Z63_09550, O9Z63_20500.

Pyrimidine deoxyribonucleotide biosynthesis, UDP => dTTP (module M00938, partly present)
Step 1: UDP <=> dUDP. Reaction R02018 (O9Z63_16525, O9Z63_16510), as in step 7 of module M00053.
Step 2: dUDP <=> dUTP. Reaction R02331 (O9Z63_00230), as in step 8 of module M00053.
Step 3: dUTP => dUMP. dUTP + H2O <=> dUMP + Diphosphate (R02100, EC 3.6.1.23). Catalysed by dUTP diphosphatase: dut (O9Z63_19805).
Step 4: dUMP => dTMP. dUMP + 5,10-Methylenetetrahydrofolate <=> Dihydrofolate + dTMP (R02101, EC 2.1.1.45). Catalysed by thymidylate synthase: O9Z63_07925.
Step 5: dTMP => dTDP. Reaction R02094. No gene is listed for this step.
Step 6: dTDP <=> dTTP. ATP + dTDP <=> ADP + dTTP (R02093, EC 2.7.4.6). Catalysed by nucleoside-diphosphate kinase: O9Z63_00230.

Adenine ribonucleotide degradation, AMP => Urate (module M00958, partly present)
Step 1: AMP => IMP. Reaction R00181. No gene is listed for this step.
Step 2: IMP => Inosine. IMP + H2O <=> Inosine + Orthophosphate (R01126, EC 3.1.3.5). Catalysed by 5'-nucleotidase: O9Z63_12360; 5'/3'-nucleotidase: surE.
Step 3: From the substrate of step 1: AMP => Adenosine. AMP + H2O <=> Adenosine + Orthophosphate (R00183, EC 3.1.3.5). Catalysed by 5'-nucleotidase: O9Z63_12360; 5'/3'-nucleotidase: surE.
Step 4: Adenosine => Inosine. Reaction R01560. No gene is listed for this step.
Step 5: Inosine <=> Hypoxanthine. Inosine + Orthophosphate <=> Hypoxanthine + alpha-D-Ribose 1-phosphate (R01863, EC 2.4.2.1). Catalysed by purine-nucleoside phosphorylase: O9Z63_02860.
Step 6: Hypoxanthine => Xanthine. Hypoxanthine + NAD+ + H2O <=> Xanthine + NADH + H+ (R01768, EC 1.17.1.4). Catalysed by xanthine dehydrogenase YagR molybdenum-binding subunit: O9Z63_04540, O9Z63_07560, O9Z63_09540, O9Z63_20510; xanthine dehydrogenase YagS FAD-binding subunit: O9Z63_04535, O9Z63_07555, O9Z63_09545, O9Z63_20505; xanthine dehydrogenase small subunit: O9Z63_01530; xanthine dehydrogenase large subunit: O9Z63_01525; xanthine dehydrogenase YagT iron-sulfur-binding subunit: O9Z63_04530, O9Z63_07550, O9Z63_09550, O9Z63_20500.
Step 7: Xanthine => Urate. Reaction R02103 (O9Z63_04540, O9Z63_07560, O9Z63_09540, O9Z63_20510, O9Z63_04535, O9Z63_07555, O9Z63_09545, O9Z63_20505, O9Z63_01530, O9Z63_01525, O9Z63_04530, O9Z63_07550, O9Z63_09550, O9Z63_20500), as in step 4 of module M00959.

Further reactions
- AMP => Adenine. AMP + H2O <=> Adenine + D-Ribose 5-phosphate (R00182, EC 3.2.2.4). Catalysed by AMP nucleosidase: O9Z63_04575.
- Adenine => Hypoxanthine. Adenine + H2O <=> Hypoxanthine + Ammonia (R01244, EC 3.5.4.2). Catalysed by adenine deaminase: ade (O9Z63_00830).
- Hypoxanthine => IMP. IMP + Diphosphate <=> Hypoxanthine + 5-Phospho-alpha-D-ribose 1-diphosphate (R01132, EC 2.4.2.8). Catalysed by hypoxanthine phosphoribosyltransferase: hpt (O9Z63_01775).
- dGTP => Deoxyguanosine. dGTP + H2O <=> Deoxyguanosine + Triphosphate (R01856, EC 3.1.5.1). Catalysed by dGTPase: dgt (O9Z63_05190).
- dGMP => Deoxyguanosine. dGMP + H2O <=> Deoxyguanosine + Orthophosphate (R01968, EC 3.1.3.5). Catalysed by 5'-nucleotidase: O9Z63_12360; 5'/3'-nucleotidase: surE.
- Deoxyguanosine <=> Guanine. Deoxyguanosine + Orthophosphate <=> Guanine + 2-Deoxy-D-ribose 1-phosphate (R01969, EC 2.4.2.1). Catalysed by purine-nucleoside phosphorylase: O9Z63_02860.
- Guanine => GMP. GMP + Diphosphate <=> Guanine + 5-Phospho-alpha-D-ribose 1-diphosphate (R01229, EC 2.4.2.8). Catalysed by hypoxanthine phosphoribosyltransferase: hpt.
- dGMP <=> dGDP. ATP + dGMP <=> ADP + dGDP (R02090, EC 2.7.4.8). Catalysed by guanylate kinase: gmk.
- Cytosine => Uracil. Cytosine + H2O <=> Uracil + Ammonia (R00974, EC 3.5.4.1). Catalysed by cytosine/creatinine deaminase: O9Z63_09010.
- Uracil => UMP. UMP + Diphosphate <=> Uracil + 5-Phospho-alpha-D-ribose 1-diphosphate (R00966, EC 2.4.2.9). Catalysed by uracil phosphoribosyltransferase: upp (O9Z63_14585).
- UMP => Uridine. UMP + H2O <=> Uridine + Orthophosphate (R00963, EC 3.1.3.5). Catalysed by 5'-nucleotidase: O9Z63_12360; 5'/3'-nucleotidase: surE.
- Uridine => UMP. ATP + Uridine <=> ADP + UMP (R00964, EC 2.7.1.48). Catalysed by uridine kinase: O9Z63_13385.
- Uridine => UMP. GTP + Uridine <=> GDP + UMP (R00968, EC 2.7.1.48). Catalysed by uridine kinase: O9Z63_13385.
- Uridine <=> Uracil. Uridine + Orthophosphate <=> Uracil + alpha-D-Ribose 1-phosphate (R01876, EC 2.4.2.3). Catalysed by uridine phosphorylase: O9Z63_04715.
- CMP => Cytidine. CMP + H2O <=> Cytidine + Orthophosphate (R00511, EC 3.1.3.5). Catalysed by 5'-nucleotidase: O9Z63_12360; 5'/3'-nucleotidase: surE.
- Cytidine => CMP. ATP + Cytidine <=> ADP + CMP (R00513, EC 2.7.1.48). Catalysed by uridine kinase: O9Z63_13385.
- CMP <=> CDP. ATP + CMP <=> ADP + CDP (R00512, EC 2.7.4.25). Catalysed by CMP/dCMP kinase: cmk (O9Z63_00845).
- Cytidine => CMP. GTP + Cytidine <=> GDP + CMP (R00517, EC 2.7.1.48). Catalysed by uridine kinase: O9Z63_13385.
- Cytidine => Uridine. Cytidine + H2O <=> Uridine + Ammonia (R01878, EC 3.5.4.5). Catalysed by cytidine deaminase: cdd (O9Z63_06095).
- dUMP => Deoxyuridine. dUMP + H2O <=> Deoxyuridine + Orthophosphate (R02102, EC 3.1.3.5). Catalysed by 5'-nucleotidase: O9Z63_12360; 5'/3'-nucleotidase: surE.
- Deoxyuridine => dUMP. ATP + Deoxyuridine <=> ADP + dUMP (R02099, EC 2.7.1.21). Catalysed by thymidine kinase: O9Z63_00190.
- dCMP => Deoxycytidine. dCMP + H2O <=> Deoxycytidine + Orthophosphate (R01664, EC 3.1.3.5). Catalysed by 5'-nucleotidase: O9Z63_12360; 5'/3'-nucleotidase: surE.
- Deoxycytidine => dCMP. ATP + Deoxycytidine <=> ADP + dCMP (R01666, EC 2.7.1.74). Catalysed by deoxyadenosine/deoxycytidine kinase: O9Z63_02380.
- dCMP <=> dCDP. ATP + dCMP <=> ADP + dCDP (R01665, EC 2.7.4.25). Catalysed by CMP/dCMP kinase: cmk.
- Deoxycytidine => Deoxyuridine. Deoxycytidine + H2O <=> Deoxyuridine + Ammonia (R02485, EC 3.5.4.5). Catalysed by cytidine deaminase: cdd.
- dCTP => dUTP. dCTP + H2O <=> dUTP + Ammonia (R02325, EC 3.5.4.13). Catalysed by dCTP deaminase: dcd (O9Z63_05145).
- dTMP => Thymidine. dTMP + H2O <=> Thymidine + Orthophosphate (R01569, EC 3.1.3.5). Catalysed by 5'-nucleotidase: O9Z63_12360; 5'/3'-nucleotidase: surE.
- Thymidine => dTMP. ATP + Thymidine <=> ADP + dTMP (R01567, EC 2.7.1.21). Catalysed by thymidine kinase: O9Z63_00190.
- dTTP => dTMP. dTTP + H2O <=> dTMP + Diphosphate (R11323, EC 3.6.1.-). Catalysed by nucleoside triphosphate pyrophosphatase: O9Z63_07590.
- Adenosine <=> Adenine. Adenosine + Orthophosphate <=> Adenine + alpha-D-Ribose 1-phosphate (R01561, EC 2.4.2.1). Catalysed by purine-nucleoside phosphorylase: O9Z63_02860.
- Xanthine => Xanthosine 5'-phosphate. Xanthosine 5'-phosphate + Diphosphate <=> Xanthine + 5-Phospho-alpha-D-ribose 1-diphosphate (R02142, EC 2.4.2.8). Catalysed by hypoxanthine phosphoribosyltransferase: hpt.
- Xanthosine 5'-phosphate => Xanthosine. Xanthosine 5'-phosphate + H2O <=> Xanthosine + Orthophosphate (R02719, EC 3.1.3.5). Catalysed by 5'-nucleotidase: O9Z63_12360; 5'/3'-nucleotidase: surE.
- Xanthosine <=> Xanthine. Xanthosine + Orthophosphate <=> Xanthine + alpha-D-Ribose 1-phosphate (R02297, EC 2.4.2.1). Catalysed by purine-nucleoside phosphorylase: O9Z63_02860.
- UTP => UMP. UTP + H2O <=> UMP + Diphosphate (R00662, EC 3.6.1.-). Catalysed by nucleoside triphosphate pyrophosphatase: O9Z63_07590.
- CTP => CMP. CTP + H2O <=> CMP + Diphosphate (R00515, EC 3.6.1.-). Catalysed by nucleoside triphosphate pyrophosphatase: O9Z63_07590.
- XTP => Xanthosine 5'-phosphate. XTP + H2O <=> Xanthosine 5'-phosphate + Diphosphate (R02720, EC 3.6.1.66). Catalysed by XTP/dITP diphosphohydrolase: rdgB (O9Z63_13380).
- dIDP <=> dITP. ATP + dIDP <=> ADP + dITP (R03530, EC 2.7.4.6). Catalysed by nucleoside-diphosphate kinase: O9Z63_00230.
- dITP => 2'-Deoxyinosine 5'-phosphate. dITP + H2O <=> 2'-Deoxyinosine 5'-phosphate + Diphosphate (R03531, EC 3.6.1.66). Catalysed by XTP/dITP diphosphohydrolase: rdgB.
- 2'-Deoxyinosine 5'-phosphate => Deoxyinosine. 2'-Deoxyinosine 5'-phosphate + H2O <=> Deoxyinosine + Orthophosphate (R12958, EC 3.1.3.5). Catalysed by 5'-nucleotidase: O9Z63_12360; 5'/3'-nucleotidase: surE.
- Deoxyinosine <=> Hypoxanthine. Deoxyinosine + Orthophosphate <=> Hypoxanthine + 2-Deoxy-D-ribose 1-phosphate (R02748, EC 2.4.2.1). Catalysed by purine-nucleoside phosphorylase: O9Z63_02860.
- IDP <=> ITP. ATP + IDP <=> ADP + ITP (R00722, EC 2.7.4.6). Catalysed by nucleoside-diphosphate kinase: O9Z63_00230.
- dAMP <=> dADP. ATP + dAMP <=> ADP + dADP (R01547, EC 2.7.4.3). Catalysed by adenylate kinase: O9Z63_01780.
- dAMP => Deoxyadenosine. dAMP + H2O <=> Deoxyadenosine + Orthophosphate (R02088, EC 3.1.3.5). Catalysed by 5'-nucleotidase: O9Z63_12360; 5'/3'-nucleotidase: surE.
- Deoxyadenosine => dAMP. ATP + Deoxyadenosine <=> ADP + dAMP (R02089, EC 2.7.1.76). Catalysed by deoxyadenosine/deoxycytidine kinase: O9Z63_02380.
- Deoxyadenosine <=> Adenine. Deoxyadenosine + Orthophosphate <=> Adenine + 2-Deoxy-D-ribose 1-phosphate (R02557, EC 2.4.2.1). Catalysed by purine-nucleoside phosphorylase: O9Z63_02860.

Modules complete in this genome
- Adenine ribonucleotide biosynthesis, IMP => ADP,ATP (M00049)
- Guanine ribonucleotide biosynthesis, IMP => GDP,GTP (M00050)
- Pyrimidine ribonucleotide biosynthesis, UMP => UDP/UTP,CDP/CTP (M00052)
- Deoxyribonucleotide biosynthesis, ADP/GDP/CDP/UDP => dATP/dGTP/dCTP/dUTP (M00053)
- Guanine ribonucleotide degradation, GMP => Urate (M00959)
